Methane metabolism - Francisella tularensis subsp. holarctica FSC200
KEGG pathway fti00680
Organism: Francisella tularensis subsp. holarctica FSC200 (Prokaryotes > Bacteria > other Gammaproteobacteria > Francisella)
Derived from the reference map by orthology, which does not show that the pathway is active here.
Class: Metabolism > Energy metabolism

Methane is metabolized principally by methanotrophs and methanogens in the global carbon cycle. Methanotrophs consume methane as the only source of carbon, while methanogens produce methane as a metabolic byproduct. Methylotrophs, which are microorganisms that can obtain energy for growth by oxidizing one-carbon compounds, such as methanol and methane, are situated between methanotrophs and methanogens. Methanogens can obtain energy for growth by converting a limited number of substrates to methane under anaerobic conditions. Three types of methanogenic pathways are known: CO2 to methane, methanol to methane, and acetate to methane. Methanogens use 2-mercaptoethanesulfonate (CoM; coenzyme M) as the terminal methyl carrier in methanogenesis and have four enzymes for CoM biosynthesis. Coenzyme B-Coenzyme M heterodisulfide reductase (Hdr), requiring for the final reaction steps of methanogenic pathway, is divided into two types: cytoplasmic HdrABC in most methanogens and membrane-bound HdrED in Methanosarcina species. In methanotrophs and methyltrophs methane is oxidized to form formaldehyde, which is at the diverging point for further oxidation to CO2 for energy source and assimilation for biosynthesis. There are three pathways that convert formaldehyde to C2 or C3 compounds: serine pathway, ribulose monophosphate pathway, and xylulose monophosphate pathway. The first two pathways are found in prokaryotes and the third is found in yeast. As a special case of methylotrophs, various amines can be used as carbon sources in trimethylamine metabolism.

## Serine biosynthesis, glycerate-3P => serine (module M00020, partly present)
Step 1: 3-Phospho-D-glycerate => 3-Phosphonooxypyruvate. 3-Phospho-D-glycerate + NAD+ <=> 3-Phosphonooxypyruvate + NADH + H+ (R01513, EC 1.1.1.95). Catalysed by D-3-phosphoglycerate dehydrogenase / 2-oxoglutarate reductase: serA (FTS_0714).
Step 2: 3-Phosphonooxypyruvate => O-Phospho-L-serine. O-Phospho-L-serine + 2-Oxoglutarate <=> 3-Phosphonooxypyruvate + L-Glutamate (R04173, EC 2.6.1.52). Catalysed by phosphoserine aminotransferase: serC (FTS_0993).
Step 3: O-Phospho-L-serine => L-Serine. Reaction R00582. No gene is listed for this step.

## Further reactions
* Glycine => L-Serine. 5,10-Methylenetetrahydrofolate + Glycine + H2O <=> Tetrahydrofolate + L-Serine (R00945, EC 2.1.2.1). Catalysed by glycine hydroxymethyltransferase: glyA (FTS_0704).
* 2-Phospho-D-glycerate <=> Phosphoenolpyruvate. 2-Phospho-D-glycerate <=> Phosphoenolpyruvate + H2O (R00658, EC 4.2.1.11). Catalysed by enolase 1/2/3: eno (FTS_1491).
* Oxaloacetate => (S)-Malate. (S)-Malate + NAD+ <=> Oxaloacetate + NADH + H+ (R00342, EC 1.1.1.37). Catalysed by malate dehydrogenase: mdh (FTS_0967).
* Acetate <=> Acetyl phosphate. ATP + Acetate <=> ADP + Acetyl phosphate (R00315, EC 2.7.2.1). Catalysed by acetate kinase: ackA (FTS_0014).
* Acetyl phosphate <=> Acetyl-CoA. Acetyl-CoA + Orthophosphate <=> CoA + Acetyl phosphate (R00230, EC 2.3.1.8). Catalysed by phosphate acetyltransferase: pta (FTS_0015).
* (2R)-3-Sulfolactate => 3-Sulfopyruvate. (2R)-3-Sulfolactate + NAD+ <=> 3-Sulfopyruvate + NADH + H+ (R07136, EC 1.1.1.37). Catalysed by malate dehydrogenase: mdh.
* Glycerone phosphate <=> D-Fructose 1,6-bisphosphate. D-Fructose 1,6-bisphosphate <=> Glycerone phosphate + D-Glyceraldehyde 3-phosphate (R01068, EC 4.1.2.13). Catalysed by fructose-bisphosphate aldolase, class II: fbaA (FTS_1120).
* D-Fructose 1,6-bisphosphate => D-Fructose 6-phosphate. D-Fructose 1,6-bisphosphate + H2O <=> D-Fructose 6-phosphate + Orthophosphate (R00762, EC 3.1.3.11). Catalysed by fructose-1,6-bisphosphatase II: glpX (FTS_1656).
* L-Serine => 5,10-Methylenetetrahydromethanopterin. L-Serine + 5,6,7,8-Tetrahydromethanopterin <=> 5,10-Methylenetetrahydromethanopterin + Glycine + H2O (R09099, EC 2.1.2.1). Catalysed by glycine hydroxymethyltransferase: glyA.
* 2-Phospho-D-glycerate <=> 3-Phospho-D-glycerate (R01518, EC 5.4.2.12). Catalysed by 2,3-bisphosphoglycerate-independent phosphoglycerate mutase: gpmI (FTS_1457).
